blankName (saracardoso/Metabolic_Models): Transport reactions (part 15 of 21)
Organism: Homo sapiens
4034 reactions and 586 genes.

reaction | equation | compartment | EC | gene rule | PMID
MAR10387: Transport of Lathosterol, Diffusion | lathosterol [cytosol] ⇌ lathosterol [extracellular] | several | - | - | -
MAR10388: Transport of (R)-Mevalonate | (R)-mevalonate [cytosol] ⇌ (R)-mevalonate [extracellular] | several | - | - | 3643925
MAR10391: Transport of N- (Omega)-Hydroxyarginine, Diffusion | N-(omega)-hydroxyarginine [cytosol] → N-(omega)-hydroxyarginine [extracellular] | several | - | - | - Closed in the default model.
MAR10393: Transport of Phenylacetate by Diffusion | phenylacetate [cytosol] ⇌ phenylacetate [extracellular] | several | - | - | -
MAR10394: Transport of Erythro-5-Hydroxy-L-Lysinium, Diffusion | L-hydroxylysine [cytosol] ⇌ L-hydroxylysine [extracellular] | several | - | - | -
MAR10396: Transport of O-Phospho-L-Serine, Diffusion | 3-phosphoserine [cytosol] ⇌ 3-phosphoserine [extracellular] | several | - | - | -
MAR10397: Transport of L-Saccharopinate, Intracellular | saccharopine [cytosol] → saccharopine [mitochondria] | several | - | - | - Closed in the default model.
MAR10398: Transport of L-Saccharopinate, Extracellular | saccharopine [cytosol] → saccharopine [extracellular] | several | - | - | - Closed in the default model.
MAR10399: Transport of Sebacic Acid by Diffusion | Sebacicacid [cytosol] ⇌ Sebacicacid [extracellular] | several | - | - | 20086080, 16829065, 19801636, 10446294
MAR10400: Transport of Suberic Acid by Diffusion | Suberic Acid [cytosol] ⇌ Suberic Acid [extracellular] | several | - | - | 20086080, 16829065, 19801636, 10446294
MAR10401: Transport of Cis-5, 8-Tetradecadienoic Acid, Active Transport | ATP [cytosol] + H2O [cytosol] + Cia-5,8, Tetradecadienoic Acid [cytosol] → ADP [cytosol] + H+ [cytosol] + Pi [cytosol] + Cia-5,8, Tetradecadienoic Acid [extracellular] | several | - | - | 24653705, 9831619, 5555776, 23104810 Closed in the default model.
MAR10402: Transport of Cis-5, 8-Tetradecadienoic Acid, Diffusion | Cia-5,8, Tetradecadienoic Acid [cytosol] → Cia-5,8, Tetradecadienoic Acid [extracellular] | several | - | - | - Closed in the default model.
MAR10404: Transport of L-Threonate by Active Transport | ATP [cytosol] + H2O [cytosol] + threonate [cytosol] → ADP [cytosol] + H+ [cytosol] + Pi [cytosol] + threonate [extracellular] | several | - | - | 10420182 Closed in the default model.
MAR10408: Transport of Urocanate | urocanate [cytosol] ⇌ urocanate [extracellular] | several | - | - | -
MAR10411: Transport of W-Hydroxyl Arachidonic Acid, Intracellular | 10-HETE [endoplasmic reticulum] + ATP [endoplasmic reticulum] + H2O [endoplasmic reticulum] → 10-HETE [cytosol] + ADP [endoplasmic reticulum] + H+ [endoplasmic reticulum] + Pi [endoplasmic reticulum] | several | - | - | 24653705, 9831619, 5555776, 23104810 Closed in the default model.
MAR10413: Transport of Acetyl Isoleucine, Intracellular | Acetyl Isoleucine (Chemspider Id: 9964364) [mitochondria] → Acetyl Isoleucine (Chemspider Id: 9964364) [cytosol] | several | - | - | - Closed in the default model.
MAR10414: Transport of Acetyl Isoleucine, Extracellular | Acetyl Isoleucine (Chemspider Id: 9964364) [cytosol] → Acetyl Isoleucine (Chemspider Id: 9964364) [extracellular] | several | - | - | - Closed in the default model.
MAR10417: Transport of Acetyl Leucine, Intracellular | N-Acetylleucine [mitochondria] → N-Acetylleucine [cytosol] | several | - | - | - Closed in the default model.
MAR10418: Transport of Acetyl Leucine, Extracellular | N-Acetylleucine [cytosol] → N-Acetylleucine [extracellular] | several | - | - | - Closed in the default model.
MAR10420: Transport of Acetyl Homoserine, Intracellular | Acetylhomoserine [mitochondria] → Acetylhomoserine [cytosol] | several | - | - | - Closed in the default model.
MAR10421: Transport of Acetyl Homoserine, Extracellular | Acetylhomoserine [cytosol] → Acetylhomoserine [extracellular] | several | - | - | - Closed in the default model.
MAR10423: Transport of Phenylacetylglycine, Extracellular | Phenylacetylglycine_phacgly [cytosol] → Phenylacetylglycine_phacgly [extracellular] | several | - | - | - Closed in the default model.
MAR10425: Transport of Estriol | ATP [cytosol] + estriol [cytosol] + H2O [cytosol] → ADP [cytosol] + estriol [extracellular] + H+ [cytosol] + Pi [cytosol] | several | - | - | 19489700 Closed in the default model.
MAR10465: P-Cresol Uptake into the Liver | P-Cresol [extracellular] → P-Cresol [cytosol] | several | - | - | 21343587
MAR10481: Transport of Trehalose, Reversible | trehalose [extracellular] → trehalose [cytosol] | several | - | - | 12065209 Closed in the default model.
MAR10482: Transport of 16Alpha-Hydroxyestrone | 16alpha-hydroxyestrone [cytosol] ⇌ 16alpha-hydroxyestrone [extracellular] | several | - | - | 24870542
MAR10484: Transport of Maltotetraose, Reversible | maltotetraose [extracellular] ⇌ maltotetraose [cytosol] | several | - | - | 24870542
MAR10488: Transport of 6,7-Dihydrobiopterin | dihydrobiopterin [cytosol] ⇌ dihydrobiopterin [extracellular] | several | - | - | 24870542
MAR10739: Transport of AlaArgCys, Extracellular | H+ [extracellular] + Alanyl-Arginyl-Cysteine [extracellular] → H+ [cytosol] + Alanyl-Arginyl-Cysteine [cytosol] | several | - | SLC15A1 or SLC15A2 | - Closed in the default model.
MAR10740: Transport of AlaArgGly, Extracellular | H+ [extracellular] + Alanyl-Arginyl-Glycine [extracellular] → H+ [cytosol] + Alanyl-Arginyl-Glycine [cytosol] | several | - | SLC15A1 or SLC15A2 | - Closed in the default model.
MAR10741: Transport of AlaAsnLeu, Extracellular | H+ [extracellular] + Alanyl-Asparaginyl-Leucine [extracellular] → H+ [cytosol] + Alanyl-Asparaginyl-Leucine [cytosol] | several | - | SLC15A1 or SLC15A2 | - Closed in the default model.
MAR10742: Transport of AlaGlyLys, Extracellular | H+ [extracellular] + Alanyl-Glycyl-Lysine [extracellular] → H+ [cytosol] + Alanyl-Glycyl-Lysine [cytosol] | several | - | SLC15A1 or SLC15A2 | - Closed in the default model.
MAR10743: Transport of AlaHisAla, Extracellular | H+ [extracellular] + Alanyl-Histidyl-Alanine [extracellular] → H+ [cytosol] + Alanyl-Histidyl-Alanine [cytosol] | several | - | SLC15A1 or SLC15A2 | - Closed in the default model.
MAR10744: Transport of AlaLysThr, Extracellular | H+ [extracellular] + Alanyl-Lysine-Threonine [extracellular] → H+ [cytosol] + Alanyl-Lysine-Threonine [cytosol] | several | - | SLC15A1 or SLC15A2 | - Closed in the default model.
MAR10745: Transport of ArgAlaAla, Extracellular | H+ [extracellular] + Arginyl-Alanyl-Alanine [extracellular] → H+ [cytosol] + Arginyl-Alanyl-Alanine [cytosol] | several | - | SLC15A1 or SLC15A2 | - Closed in the default model.
MAR10746: Transport of ArgAlaPhe, Extracellular | H+ [extracellular] + Arginyl-Alanine-Phenylalanine [extracellular] → H+ [cytosol] + Arginyl-Alanine-Phenylalanine [cytosol] | several | - | SLC15A1 or SLC15A2 | - Closed in the default model.
MAR10747: Transport of ArgAlaThr, Extracellular | H+ [extracellular] + Arginyl-Alanyl-Threonine [extracellular] → H+ [cytosol] + Arginyl-Alanyl-Threonine [cytosol] | several | - | SLC15A1 or SLC15A2 | - Closed in the default model.
MAR10748: Transport of ArgArg, Extracellular | H+ [extracellular] + Arginyl-Arginine [extracellular] → H+ [cytosol] + Arginyl-Arginine [cytosol] | several | - | SLC15A1 or SLC15A2 | - Closed in the default model.
MAR10749: Transport of ArgArgLys, Extracellular | H+ [extracellular] + Arginyl-Arginyl-Lysine [extracellular] → H+ [cytosol] + Arginyl-Arginyl-Lysine [cytosol] | several | - | SLC15A1 or SLC15A2 | - Closed in the default model.
MAR10750: Transport of ArgArgMet, Extracellular | H+ [extracellular] + Arginyl-Arginyl-Metheonine [extracellular] → H+ [cytosol] + Arginyl-Arginyl-Metheonine [cytosol] | several | - | SLC15A1 or SLC15A2 | - Closed in the default model.
MAR10751: Transport of ArgCysGly, Extracellular | H+ [extracellular] + Arginyl-Cystinyl-Glycine [extracellular] → H+ [cytosol] + Arginyl-Cystinyl-Glycine [cytosol] | several | - | SLC15A1 or SLC15A2 | - Closed in the default model.
MAR10752: Transport of ArgCysSer, Extracellular | H+ [extracellular] + Arginyl-Cystinyl-Serine [extracellular] → H+ [cytosol] + Arginyl-Cystinyl-Serine [cytosol] | several | - | SLC15A1 or SLC15A2 | - Closed in the default model.
MAR10753: Transport of ArgGluGlu, Extracellular | H+ [extracellular] + Arginyl-Glutamyl-Glutamate [extracellular] → H+ [cytosol] + Arginyl-Glutamyl-Glutamate [cytosol] | several | - | SLC15A1 or SLC15A2 | - Closed in the default model.
MAR10754: Transport of ArgGluPro, Extracellular | H+ [extracellular] + Arginyl-Glutamyl-Proline [extracellular] → H+ [cytosol] + Arginyl-Glutamyl-Proline [cytosol] | several | - | SLC15A1 or SLC15A2 | - Closed in the default model.
MAR10755: Transport of ArgGlyGly, Extracellular | H+ [extracellular] + Arginyl-Glycyl-Glycine [extracellular] → H+ [cytosol] + Arginyl-Glycyl-Glycine [cytosol] | several | - | SLC15A1 or SLC15A2 | - Closed in the default model.
MAR10756: Transport of ArgHisThr, Extracellular | H+ [extracellular] + Arginyl-Histidyl-Threonine [extracellular] → H+ [cytosol] + Arginyl-Histidyl-Threonine [cytosol] | several | - | SLC15A1 or SLC15A2 | - Closed in the default model.
MAR10757: Transport of ArgLeuPhe, Extracellular | H+ [extracellular] + Arginyl-Leucyl-Phenylalanine [extracellular] → H+ [cytosol] + Arginyl-Leucyl-Phenylalanine [cytosol] | several | - | SLC15A1 or SLC15A2 | - Closed in the default model.
MAR10758: Transport of ArgLysAsp, Extracellular | H+ [extracellular] + Arginyl-Lysyl-Aspartate [extracellular] → H+ [cytosol] + Arginyl-Lysyl-Aspartate [cytosol] | several | - | SLC15A1 or SLC15A2 | - Closed in the default model.
MAR10759: Transport of ArgPheArg, Extracellular | H+ [extracellular] + Arginyl-Phenylalanine-Arginine [extracellular] → H+ [cytosol] + Arginyl-Phenylalanine-Arginine [cytosol] | several | - | SLC15A1 or SLC15A2 | - Closed in the default model.
MAR10760: Transport of ArgProMet, Extracellular | H+ [extracellular] + Arginyl-Prolyl-Methionine [extracellular] → H+ [cytosol] + Arginyl-Prolyl-Methionine [cytosol] | several | - | SLC15A1 or SLC15A2 | - Closed in the default model.
MAR10761: Transport of ArgProThr, Extracellular | H+ [extracellular] + Arginyl-Prolyl-Threonine [extracellular] → H+ [cytosol] + Arginyl-Prolyl-Threonine [cytosol] | several | - | SLC15A1 or SLC15A2 | - Closed in the default model.
MAR10762: Transport of ArgSerSer, Extracellular | H+ [extracellular] + Arginyl-Seryl-Serine [extracellular] → H+ [cytosol] + Arginyl-Seryl-Serine [cytosol] | several | - | SLC15A1 or SLC15A2 | - Closed in the default model.
MAR10763: Transport of ArgtyrVal, Extracellular | H+ [extracellular] + Argtyrval [extracellular] → H+ [cytosol] + Argtyrval [cytosol] | several | - | SLC15A1 or SLC15A2 | - Closed in the default model.
MAR10764: Transport of ArgValCys, Extracellular | H+ [extracellular] + Arginyl-Valyl-Cysteine [extracellular] → H+ [cytosol] + Arginyl-Valyl-Cysteine [cytosol] | several | - | SLC15A1 or SLC15A2 | - Closed in the default model.
MAR10765: Transport of ArgValTrp, Extracellular | H+ [extracellular] + Arginyl-Valyl-Tryptophan [extracellular] → H+ [cytosol] + Arginyl-Valyl-Tryptophan [cytosol] | several | - | SLC15A1 or SLC15A2 | - Closed in the default model.
MAR10766: Transport of AsnAsnArg, Extracellular | H+ [extracellular] + Asparaginyl-Asparaginyl-Arginine [extracellular] → H+ [cytosol] + Asparaginyl-Asparaginyl-Arginine [cytosol] | several | - | SLC15A1 or SLC15A2 | - Closed in the default model.
MAR10767: Transport of AsnCysCys, Extracellular | H+ [extracellular] + Asparaginyl-Cysteinyl-Cysteine [extracellular] → H+ [cytosol] + Asparaginyl-Cysteinyl-Cysteine [cytosol] | several | - | SLC15A1 or SLC15A2 | - Closed in the default model.
MAR10768: Transport of AsnMetPro, Extracellular | H+ [extracellular] + Asparaginyl-Methionyl-Proline [extracellular] → H+ [cytosol] + Asparaginyl-Methionyl-Proline [cytosol] | several | - | SLC15A1 or SLC15A2 | - Closed in the default model.
MAR10769: Transport of AsnPheAsp, Extracellular | H+ [extracellular] + Asparaginyl-Phenylalanyl-Aspartate [extracellular] → H+ [cytosol] + Asparaginyl-Phenylalanyl-Aspartate [cytosol] | several | - | SLC15A1 or SLC15A2 | - Closed in the default model.
MAR10770: Transport of AsnPheCys, Extracellular | H+ [extracellular] + Asparaginyl-Phenylalanyl-Cysteine [extracellular] → H+ [cytosol] + Asparaginyl-Phenylalanyl-Cysteine [cytosol] | several | - | SLC15A1 or SLC15A2 | - Closed in the default model.
MAR10771: Transport of AsntyrGly, Extracellular | H+ [extracellular] + Asparaginyl-Tyrosyl-Glycine [extracellular] → H+ [cytosol] + Asparaginyl-Tyrosyl-Glycine [cytosol] | several | - | SLC15A1 or SLC15A2 | - Closed in the default model.
MAR10772: Transport of AsntyrPhe, Extracellular | H+ [extracellular] + Asparaginyl-Tyrosyl-Phenylalanine [extracellular] → H+ [cytosol] + Asparaginyl-Tyrosyl-Phenylalanine [cytosol] | several | - | SLC15A1 or SLC15A2 | - Closed in the default model.
MAR10773: Transport of AsntyrThr, Extracellular | H+ [extracellular] + Asparaginyl-Tyrosyl-Threonine [extracellular] → H+ [cytosol] + Asparaginyl-Tyrosyl-Threonine [cytosol] | several | - | SLC15A1 or SLC15A2 | - Closed in the default model.
MAR10774: Transport of AspAlaArg, Extracellular | H+ [extracellular] + Asparaginyl-Alanyl-Arginine [extracellular] → H+ [cytosol] + Asparaginyl-Alanyl-Arginine [cytosol] | several | - | SLC15A1 or SLC15A2 | - Closed in the default model.
MAR10775: Transport of AspAsnGlu, Extracellular | H+ [extracellular] + Aspartyl-Asparaginyl-Glutamate [extracellular] → H+ [cytosol] + Aspartyl-Asparaginyl-Glutamate [cytosol] | several | - | SLC15A1 or SLC15A2 | - Closed in the default model.
MAR10776: Transport of AspGlu, Extracellular | H+ [extracellular] + Aspartyl-Glutamate [extracellular] → H+ [cytosol] + Aspartyl-Glutamate [cytosol] | several | - | SLC15A1 or SLC15A2 | - Closed in the default model.
MAR10777: Transport of AspGluPro, Extracellular | H+ [extracellular] + Aspartyl-Glutamyl-Proline [extracellular] → H+ [cytosol] + Aspartyl-Glutamyl-Proline [cytosol] | several | - | SLC15A1 or SLC15A2 | - Closed in the default model.
MAR10778: Transport of AspGluTrp, Extracellular | H+ [extracellular] + Aspartyl-Glutamyl-Tryptophan [extracellular] → H+ [cytosol] + Aspartyl-Glutamyl-Tryptophan [cytosol] | several | - | SLC15A1 or SLC15A2 | - Closed in the default model.
MAR10779: Transport of AspHisCys, Extracellular | H+ [extracellular] + Aspartyl-Histidyl-Cysteine [extracellular] → H+ [cytosol] + Aspartyl-Histidyl-Cysteine [cytosol] | several | - | SLC15A1 or SLC15A2 | - Closed in the default model.
MAR10780: Transport of AspHisPro, Extracellular | H+ [extracellular] + Aspartyl-Histidyl-Proline [extracellular] → H+ [cytosol] + Aspartyl-Histidyl-Proline [cytosol] | several | - | SLC15A1 or SLC15A2 | - Closed in the default model.
MAR10781: Transport of AspLysGlu, Extracellular | H+ [extracellular] + Aspartyl-Lysyl-Glutamate [extracellular] → H+ [cytosol] + Aspartyl-Lysyl-Glutamate [cytosol] | several | - | SLC15A1 or SLC15A2 | - Closed in the default model.
MAR10782: Transport of AspLysHis, Extracellular | H+ [extracellular] + Aspartyl-Lysyl-Histidine [extracellular] → H+ [cytosol] + Aspartyl-Lysyl-Histidine [cytosol] | several | - | SLC15A1 or SLC15A2 | - Closed in the default model.
MAR10783: Transport of AspMetAsp, Extracellular | H+ [extracellular] + Aspartyl-Methionyl-Aspartate [extracellular] → H+ [cytosol] + Aspartyl-Methionyl-Aspartate [cytosol] | several | - | SLC15A1 or SLC15A2 | - Closed in the default model.
MAR10784: Transport of AspProLys, Extracellular | H+ [extracellular] + Aspartyl-Prolyl-Lysine [extracellular] → H+ [cytosol] + Aspartyl-Prolyl-Lysine [cytosol] | several | - | SLC15A1 or SLC15A2 | - Closed in the default model.
MAR10785: Transport of AspValAsn, Extracellular | H+ [extracellular] + Aspartyl-Valyl-Asparagine [extracellular] → H+ [cytosol] + Aspartyl-Valyl-Asparagine [cytosol] | several | - | SLC15A1 or SLC15A2 | - Closed in the default model.
MAR10786: Transport of CysAsnMet, Extracellular | H+ [extracellular] + Cystyl-Asparaginyl-Methionine [extracellular] → H+ [cytosol] + Cystyl-Asparaginyl-Methionine [cytosol] | several | - | SLC15A1 or SLC15A2 | - Closed in the default model.
MAR10787: Transport of CysAspPhe, Extracellular | H+ [extracellular] + Cystyl-Aspartyl-Phenylalanine [extracellular] → H+ [cytosol] + Cystyl-Aspartyl-Phenylalanine [cytosol] | several | - | SLC15A1 or SLC15A2 | - Closed in the default model.
MAR10788: Transport of CysCys, Extracellular | H+ [extracellular] + Cystyl-Cysteine [extracellular] → H+ [cytosol] + Cystyl-Cysteine [cytosol] | several | - | SLC15A1 or SLC15A2 | - Closed in the default model.
MAR10789: Transport of CysGlnMet, Extracellular | H+ [extracellular] + Cystyl-Glutaminyl-Methionine [extracellular] → H+ [cytosol] + Cystyl-Glutaminyl-Methionine [cytosol] | several | - | SLC15A1 or SLC15A2 | - Closed in the default model.
MAR10790: Transport of CysGluHis, Extracellular | H+ [extracellular] + Cystyl-Glutamyl-Histidine [extracellular] → H+ [cytosol] + Cystyl-Glutamyl-Histidine [cytosol] | several | - | SLC15A1 or SLC15A2 | - Closed in the default model.
MAR10791: Transport of CysGluTrp, Extracellular | H+ [extracellular] + Cystyl-Glutamyl-Tryptophan [extracellular] → H+ [cytosol] + Cystyl-Glutamyl-Tryptophan [cytosol] | several | - | SLC15A1 or SLC15A2 | - Closed in the default model.
MAR10792: Transport of CysLeuThr, Extracellular | H+ [extracellular] + Cystyl-Leucyl-Threonine [extracellular] → H+ [cytosol] + Cystyl-Leucyl-Threonine [cytosol] | several | - | SLC15A1 or SLC15A2 | - Closed in the default model.
MAR10793: Transport of CysSerMet, Extracellular | H+ [extracellular] + Cystyl-Seryl-Methionine [extracellular] → H+ [cytosol] + Cystyl-Seryl-Methionine [cytosol] | several | - | SLC15A1 or SLC15A2 | - Closed in the default model.
MAR10794: Transport of CystyrAsn, Extracellular | H+ [extracellular] + Cystyl-Tyrosyl-Asparagine [extracellular] → H+ [cytosol] + Cystyl-Tyrosyl-Asparagine [cytosol] | several | - | SLC15A1 or SLC15A2 | - Closed in the default model.
MAR10795: Transport of GlnAsnGln, Extracellular | H+ [extracellular] + Glutaminyl-Asparaginyl-Glutamine [extracellular] → H+ [cytosol] + Glutaminyl-Asparaginyl-Glutamine [cytosol] | several | - | SLC15A1 or SLC15A2 | - Closed in the default model.
MAR10796: Transport of GlnHisHis, Extracellular | H+ [extracellular] + Glutaminyl-Histidyl-Histidine [extracellular] → H+ [cytosol] + Glutaminyl-Histidyl-Histidine [cytosol] | several | - | SLC15A1 or SLC15A2 | - Closed in the default model.
MAR10797: Transport of GlnHisLys, Extracellular | H+ [extracellular] + Glutaminyl-Histidyl-Lysine [extracellular] → H+ [cytosol] + Glutaminyl-Histidyl-Lysine [cytosol] | several | - | SLC15A1 or SLC15A2 | - Closed in the default model.
MAR10798: Transport of GlnLysLys, Extracellular | H+ [extracellular] + Glutaminyl-Lysyl-Lysine [extracellular] → H+ [cytosol] + Glutaminyl-Lysyl-Lysine [cytosol] | several | - | SLC15A1 or SLC15A2 | - Closed in the default model.
MAR10799: Transport of GlnLysTrp, Extracellular | H+ [extracellular] + Glutaminyl-Lysyl-Tryptophan [extracellular] → H+ [cytosol] + Glutaminyl-Lysyl-Tryptophan [cytosol] | several | - | SLC15A1 or SLC15A2 | - Closed in the default model.
MAR10800: Transport of GlnProGlu, Extracellular | H+ [extracellular] + Glutaminyl-Prolyl-Glutamate [extracellular] → H+ [cytosol] + Glutaminyl-Prolyl-Glutamate [cytosol] | several | - | SLC15A1 or SLC15A2 | - Closed in the default model.
MAR10801: Transport of GlnTrpGlu, Extracellular | H+ [extracellular] + Glutaminyl-Tryptophanyl-Glutamate [extracellular] → H+ [cytosol] + Glutaminyl-Tryptophanyl-Glutamate [cytosol] | several | - | SLC15A1 or SLC15A2 | - Closed in the default model.
MAR10802: Transport of GlntyrLeu, Extracellular | H+ [extracellular] + Glutaminyl-Tyrosyl-Leucine [extracellular] → H+ [cytosol] + Glutaminyl-Tyrosyl-Leucine [cytosol] | several | - | SLC15A1 or SLC15A2 | - Closed in the default model.
MAR10803: Transport of GluArgLeu, Extracellular | H+ [extracellular] + Glutaminyl-Arginyl-Leucine [extracellular] → H+ [cytosol] + Glutaminyl-Arginyl-Leucine [cytosol] | several | - | SLC15A1 or SLC15A2 | - Closed in the default model.
MAR10804: Transport of GluAsnLeu, Extracellular | H+ [extracellular] + Glutaminyl-Asparaginyl-Leucine [extracellular] → H+ [cytosol] + Glutaminyl-Asparaginyl-Leucine [cytosol] | several | - | SLC15A1 or SLC15A2 | - Closed in the default model.
MAR10805: Transport of GluGlu, Extracellular | H+ [extracellular] + Glutamyl-Glutamate [extracellular] → H+ [cytosol] + Glutamyl-Glutamate [cytosol] | several | - | SLC15A1 or SLC15A2 | - Closed in the default model.
MAR10806: Transport of GluIleLys, Extracellular | H+ [extracellular] + Glutamyl-Isoleucyl-Lysine [extracellular] → H+ [cytosol] + Glutamyl-Isoleucyl-Lysine [cytosol] | several | - | SLC15A1 or SLC15A2 | - Closed in the default model.
MAR10807: Transport of GluLeu, Extracellular | H+ [extracellular] + Glutamyl-Leucine [extracellular] → H+ [cytosol] + Glutamyl-Leucine [cytosol] | several | - | SLC15A1 or SLC15A2 | - Closed in the default model.
MAR10808: Transport of GluMet, Extracellular | H+ [extracellular] + Glutamyl-Methionine [extracellular] → H+ [cytosol] + Glutamyl-Methionine [cytosol] | several | - | SLC15A1 or SLC15A2 | - Closed in the default model.
MAR10809: Transport of GluMetHis, Extracellular | H+ [extracellular] + Glutamyl-Methioninyl-Histidine [extracellular] → H+ [cytosol] + Glutamyl-Methioninyl-Histidine [cytosol] | several | - | SLC15A1 or SLC15A2 | - Closed in the default model.
MAR10810: Transport of GluThr, Extracellular | H+ [extracellular] + Glutamyl-Threonine [extracellular] → H+ [cytosol] + Glutamyl-Threonine [cytosol] | several | - | SLC15A1 or SLC15A2 | - Closed in the default model.
MAR10811: Transport of GluThrLys, Extracellular | H+ [extracellular] + Glutamyl-Threonyl-Lysine [extracellular] → H+ [cytosol] + Glutamyl-Threonyl-Lysine [cytosol] | several | - | SLC15A1 or SLC15A2 | - Closed in the default model.
MAR10812: Transport of GluTrpAla, Extracellular | H+ [extracellular] + Glutamyl-Tryptophanyl-Alanine [extracellular] → H+ [cytosol] + Glutamyl-Tryptophanyl-Alanine [cytosol] | several | - | SLC15A1 or SLC15A2 | - Closed in the default model.
MAR10813: Transport of GlyHisAsn, Extracellular | H+ [extracellular] + Glycyl-Histidyl-Asparagine [extracellular] → H+ [cytosol] + Glycyl-Histidyl-Asparagine [cytosol] | several | - | SLC15A1 or SLC15A2 | - Closed in the default model.
MAR10814: Transport of GlyHisLys, Extracellular | H+ [extracellular] + Glycyl-Histidyl-Lysine [extracellular] → H+ [cytosol] + Glycyl-Histidyl-Lysine [cytosol] | several | - | SLC15A1 or SLC15A2 | - Closed in the default model.
MAR10815: Transport of GlyLysCys, Extracellular | H+ [extracellular] + Glycyl-Lysyl-Cysteine [extracellular] → H+ [cytosol] + Glycyl-Lysyl-Cysteine [cytosol] | several | - | SLC15A1 or SLC15A2 | - Closed in the default model.
MAR10816: Transport of GlyLysPhe, Extracellular | H+ [extracellular] + Glycyl-Lysyl-Phenylalanine [extracellular] → H+ [cytosol] + Glycyl-Lysyl-Phenylalanine [cytosol] | several | - | SLC15A1 or SLC15A2 | - Closed in the default model.
MAR10817: Transport of GlytyrLys, Extracellular | H+ [extracellular] + Glycyl-Tyrosyl-Lysine [extracellular] → H+ [cytosol] + Glycyl-Tyrosyl-Lysine [cytosol] | several | - | SLC15A1 or SLC15A2 | - Closed in the default model.
MAR10818: Transport of GlyValHis, Extracellular | H+ [extracellular] + Glycyl-Valyl-Histidine [extracellular] → H+ [cytosol] + Glycyl-Valyl-Histidine [cytosol] | several | - | SLC15A1 or SLC15A2 | - Closed in the default model.
MAR10819: Transport of HisArgCys, Extracellular | H+ [extracellular] + Histidyl-Arginyl-Cysteine [extracellular] → H+ [cytosol] + Histidyl-Arginyl-Cysteine [cytosol] | several | - | SLC15A1 or SLC15A2 | - Closed in the default model.
MAR10820: Transport of HisArgSer, Extracellular | H+ [extracellular] + Histidyl-Arginyl-Serine [extracellular] → H+ [cytosol] + Histidyl-Arginyl-Serine [cytosol] | several | - | SLC15A1 or SLC15A2 | - Closed in the default model.
MAR10821: Transport of HisAsp, Extracellular | H+ [extracellular] + Histidyl-Aspartate [extracellular] → H+ [cytosol] + Histidyl-Aspartate [cytosol] | several | - | SLC15A1 or SLC15A2 | - Closed in the default model.
MAR10822: Transport of HisCysCys, Extracellular | H+ [extracellular] + Histidyl-Cystyl-Cysteine [extracellular] → H+ [cytosol] + Histidyl-Cystyl-Cysteine [cytosol] | several | - | SLC15A1 or SLC15A2 | - Closed in the default model.
MAR10823: Transport of HisGlnAla, Extracellular | H+ [extracellular] + Histidyl-Glutaminyl-Alanine [extracellular] → H+ [cytosol] + Histidyl-Glutaminyl-Alanine [cytosol] | several | - | SLC15A1 or SLC15A2 | - Closed in the default model.
MAR10824: Transport of HisGlu, Extracellular | H+ [extracellular] + Histidyl-Glutamate [extracellular] → H+ [cytosol] + Histidyl-Glutamate [cytosol] | several | - | SLC15A1 or SLC15A2 | - Closed in the default model.
MAR10825: Transport of HisGluGln, Extracellular | H+ [extracellular] + Histidyl-Glutamyl-Glutamine [extracellular] → H+ [cytosol] + Histidyl-Glutamyl-Glutamine [cytosol] | several | - | SLC15A1 or SLC15A2 | - Closed in the default model.
MAR10826: Transport of HisGlyLys, Extracellular | H+ [extracellular] + Histidyl-Lysyl-Lysine [extracellular] → H+ [cytosol] + Histidyl-Lysyl-Lysine [cytosol] | several | - | SLC15A1 or SLC15A2 | - Closed in the default model.
MAR10827: Transport of HisHisLys, Extracellular | H+ [extracellular] + Histidyl-Histidyl-Lysine [extracellular] → H+ [cytosol] + Histidyl-Histidyl-Lysine [cytosol] | several | - | SLC15A1 or SLC15A2 | - Closed in the default model.
MAR10828: Transport of HisLysAla, Extracellular | H+ [extracellular] + Histidyl-Lysyl-Alanine [extracellular] → H+ [cytosol] + Histidyl-Lysyl-Alanine [cytosol] | several | - | SLC15A1 or SLC15A2 | - Closed in the default model.
MAR10829: Transport of HisLysGlu, Extracellular | H+ [extracellular] + Histidyl-Lysyl-Glutamate [extracellular] → H+ [cytosol] + Histidyl-Lysyl-Glutamate [cytosol] | several | - | SLC15A1 or SLC15A2 | - Closed in the default model.
MAR10830: Transport of HisLysIle, Extracellular | H+ [extracellular] + Histidyl-Lysyl-Isoleucine [extracellular] → H+ [cytosol] + Histidyl-Lysyl-Isoleucine [cytosol] | several | - | SLC15A1 or SLC15A2 | - Closed in the default model.
MAR10831: Transport of HisLysThr, Extracellular | H+ [extracellular] + Histidyl-Lysyl-Threonine [extracellular] → H+ [cytosol] + Histidyl-Lysyl-Threonine [cytosol] | several | - | SLC15A1 or SLC15A2 | - Closed in the default model.
MAR10832: Transport of HisLysVal, Extracellular | H+ [extracellular] + Histidyl-Lysyl-Valine [extracellular] → H+ [cytosol] + Histidyl-Lysyl-Valine [cytosol] | several | - | SLC15A1 or SLC15A2 | - Closed in the default model.
MAR10833: Transport of HisMet, Extracellular | H+ [extracellular] + Histidyl-Methionine [extracellular] → H+ [cytosol] + Histidyl-Methionine [cytosol] | several | - | SLC15A1 or SLC15A2 | - Closed in the default model.
MAR10834: Transport of HisMetGln, Extracellular | H+ [extracellular] + Histidyl-Methionyl-Glutamine [extracellular] → H+ [cytosol] + Histidyl-Methionyl-Glutamine [cytosol] | several | - | SLC15A1 or SLC15A2 | - Closed in the default model.
MAR10835: Transport of HisPheArg, Extracellular | H+ [extracellular] + Histidyl-Phenylalanyl-Arginine [extracellular] → H+ [cytosol] + Histidyl-Phenylalanyl-Arginine [cytosol] | several | - | SLC15A1 or SLC15A2 | - Closed in the default model.
MAR10836: Transport of HisProLys, Extracellular | H+ [extracellular] + Histidyl-Prolyl-Lysine [extracellular] → H+ [cytosol] + Histidyl-Prolyl-Lysine [cytosol] | several | - | SLC15A1 or SLC15A2 | - Closed in the default model.
MAR10837: Transport of HisTrpHis, Extracellular | H+ [extracellular] + Histidyl-Tryptophanyl-Histidine [extracellular] → H+ [cytosol] + Histidyl-Tryptophanyl-Histidine [cytosol] | several | - | SLC15A1 or SLC15A2 | - Closed in the default model.
MAR10838: Transport of IleArgIle, Extracellular | H+ [extracellular] + Isoleucyl-Arginyl-Isoleucine [extracellular] → H+ [cytosol] + Isoleucyl-Arginyl-Isoleucine [cytosol] | several | - | SLC15A1 or SLC15A2 | - Closed in the default model.
MAR10839: Transport of IleAsnHis, Extracellular | H+ [extracellular] + Isoleucyl-Asparaginyl-Histidine [extracellular] → H+ [cytosol] + Isoleucyl-Asparaginyl-Histidine [cytosol] | several | - | SLC15A1 or SLC15A2 | - Closed in the default model.
MAR10840: Transport of IleAsp, Extracellular | H+ [extracellular] + Isolecyl-Aspartate [extracellular] → H+ [cytosol] + Isolecyl-Aspartate [cytosol] | several | - | SLC15A1 or SLC15A2 | - Closed in the default model.
MAR10841: Transport of IleGlnGlu, Extracellular | H+ [extracellular] + Isolecyl-Glutaminyl-Glutamate [extracellular] → H+ [cytosol] + Isolecyl-Glutaminyl-Glutamate [cytosol] | several | - | SLC15A1 or SLC15A2 | - Closed in the default model.
MAR10842: Transport of IleGlyArg, Extracellular | H+ [extracellular] + Isolecyl-Glycyl-Arginine [extracellular] → H+ [cytosol] + Isolecyl-Glycyl-Arginine [cytosol] | several | - | SLC15A1 or SLC15A2 | - Closed in the default model.
MAR10843: Transport of IleProLys, Extracellular | H+ [extracellular] + Isolecyl-Prolyl-Lysine [extracellular] → H+ [cytosol] + Isolecyl-Prolyl-Lysine [cytosol] | several | - | SLC15A1 or SLC15A2 | - Closed in the default model.
MAR10844: Transport of IleSerArg, Extracellular | H+ [extracellular] + Isolecyl-Seryl-Arginine [extracellular] → H+ [cytosol] + Isolecyl-Seryl-Arginine [cytosol] | several | - | SLC15A1 or SLC15A2 | - Closed in the default model.
MAR10845: Transport of IleTrptyr, Extracellular | H+ [extracellular] + Isolecyl-Tryptophanyl-Tyrosine [extracellular] → H+ [cytosol] + Isolecyl-Tryptophanyl-Tyrosine [cytosol] | several | - | SLC15A1 or SLC15A2 | - Closed in the default model.
MAR10846: Transport of LeuAlaArg, Extracellular | H+ [extracellular] + Leucyl-Alanyl-Arginine [extracellular] → H+ [cytosol] + Leucyl-Alanyl-Arginine [cytosol] | several | - | SLC15A1 or SLC15A2 | - Closed in the default model.
MAR10847: Transport of LeuAsnAsp, Extracellular | H+ [extracellular] + Leucyl-Asparaginyl-Aspartate [extracellular] → H+ [cytosol] + Leucyl-Asparaginyl-Aspartate [cytosol] | several | - | SLC15A1 or SLC15A2 | - Closed in the default model.
MAR10848: Transport of LeuAspLys, Extracellular | H+ [extracellular] + Leucyl-Aspartyl-Lysine [extracellular] → H+ [cytosol] + Leucyl-Aspartyl-Lysine [cytosol] | several | - | SLC15A1 or SLC15A2 | - Closed in the default model.
MAR10849: Transport of LeuLeuTrp, Extracellular | H+ [extracellular] + Leucyl-Leucyl-Tryptophan [extracellular] → H+ [cytosol] + Leucyl-Leucyl-Tryptophan [cytosol] | several | - | SLC15A1 or SLC15A2 | - Closed in the default model.
MAR10850: Transport of LeuPro, Extracellular | H+ [extracellular] + Leucyl-Proline [extracellular] → H+ [cytosol] + Leucyl-Proline [cytosol] | several | - | SLC15A1 or SLC15A2 | - Closed in the default model.
MAR10851: Transport of LeuProArg, Extracellular | H+ [extracellular] + Leucyl-Prolyl-Arginine [extracellular] → H+ [cytosol] + Leucyl-Prolyl-Arginine [cytosol] | several | - | SLC15A1 or SLC15A2 | - Closed in the default model.
MAR10852: Transport of LeuSerTrp, Extracellular | H+ [extracellular] + Leucyl-Seryl-Tryptophan [extracellular] → H+ [cytosol] + Leucyl-Seryl-Tryptophan [cytosol] | several | - | SLC15A1 or SLC15A2 | - Closed in the default model.
MAR10853: Transport of LeuTrp, Extracellular | H+ [extracellular] + Leucyl-Tryptophan [extracellular] → H+ [cytosol] + Leucyl-Tryptophan [cytosol] | several | - | SLC15A1 or SLC15A2 | - Closed in the default model.
MAR10854: Transport of LeuTrpArg, Extracellular | H+ [extracellular] + Leucyl-Tryptophanyl-Arginine [extracellular] → H+ [cytosol] + Leucyl-Tryptophanyl-Arginine [cytosol] | several | - | SLC15A1 or SLC15A2 | - Closed in the default model.
MAR10855: Transport of Leutyrtyr, Extracellular | H+ [extracellular] + Leucyl-Tyrosyl-Tyrosine [extracellular] → H+ [cytosol] + Leucyl-Tyrosyl-Tyrosine [cytosol] | several | - | SLC15A1 or SLC15A2 | - Closed in the default model.
MAR10856: Transport of LeuVal, Extracellular | H+ [extracellular] + Leucyl-Valine [extracellular] → H+ [cytosol] + Leucyl-Valine [cytosol] | several | - | SLC15A1 or SLC15A2 | - Closed in the default model.
MAR10857: Transport of LysArgLeu, Extracellular | H+ [extracellular] + Lysyl-Arginyl-Leucine [extracellular] → H+ [cytosol] + Lysyl-Arginyl-Leucine [cytosol] | several | - | SLC15A1 or SLC15A2 | - Closed in the default model.
MAR10858: Transport of LysCysHis, Extracellular | H+ [extracellular] + Lysyl-Cysteinyl-Histidine [extracellular] → H+ [cytosol] + Lysyl-Cysteinyl-Histidine [cytosol] | several | - | SLC15A1 or SLC15A2 | - Closed in the default model.
MAR10859: Transport of LysGlnPhe, Extracellular | H+ [extracellular] + Lysyl-Glutaminyl-Phenylalanine [extracellular] → H+ [cytosol] + Lysyl-Glutaminyl-Phenylalanine [cytosol] | several | - | SLC15A1 or SLC15A2 | - Closed in the default model.
MAR10860: Transport of LysGluGlu, Extracellular | H+ [extracellular] + Lysyl-Glutamyl-Glutamate [extracellular] → H+ [cytosol] + Lysyl-Glutamyl-Glutamate [cytosol] | several | - | SLC15A1 or SLC15A2 | - Closed in the default model.
MAR10861: Transport of LysLysLys, Extracellular | H+ [extracellular] + Lysyl-Lysyl-Lysine [extracellular] → H+ [cytosol] + Lysyl-Lysyl-Lysine [cytosol] | several | - | SLC15A1 or SLC15A2 | - Closed in the default model.
MAR10862: Transport of LysPheIle, Extracellular | H+ [extracellular] + Lysyl-Phenylalanyl-Isoleucine [extracellular] → H+ [cytosol] + Lysyl-Phenylalanyl-Isoleucine [cytosol] | several | - | SLC15A1 or SLC15A2 | - Closed in the default model.
MAR10863: Transport of LysTrpArg, Extracellular | H+ [extracellular] + Lysyl-Tryptophanyl-Arginine [extracellular] → H+ [cytosol] + Lysyl-Tryptophanyl-Arginine [cytosol] | several | - | SLC15A1 or SLC15A2 | - Closed in the default model.
MAR10864: Transport of LystyrIle, Extracellular | H+ [extracellular] + Lysyl-Tyrosyl-Isoleucine [extracellular] → H+ [cytosol] + Lysyl-Tyrosyl-Isoleucine [cytosol] | several | - | SLC15A1 or SLC15A2 | - Closed in the default model.
MAR10865: Transport of LysValPhe, Extracellular | H+ [extracellular] + Lysyl-Valyl-Phenylalanine [extracellular] → H+ [cytosol] + Lysyl-Valyl-Phenylalanine [cytosol] | several | - | SLC15A1 or SLC15A2 | - Closed in the default model.
MAR10866: Transport of LysValTrp, Extracellular | H+ [extracellular] + Lysyl-Valyl-Tryptophan [extracellular] → H+ [cytosol] + Lysyl-Valyl-Tryptophan [cytosol] | several | - | SLC15A1 or SLC15A2 | - Closed in the default model.
MAR10867: Transport of MetArgLeu, Extracellular | H+ [extracellular] + Methionyl-Arginyl-Leucine [extracellular] → H+ [cytosol] + Methionyl-Arginyl-Leucine [cytosol] | several | - | SLC15A1 or SLC15A2 | - Closed in the default model.
MAR10868: Transport of MetAsntyr, Extracellular | H+ [extracellular] + Methionyl-Asparaginyl-Tyrosine [extracellular] → H+ [cytosol] + Methionyl-Asparaginyl-Tyrosine [cytosol] | several | - | SLC15A1 or SLC15A2 | - Closed in the default model.
MAR10869: Transport of MetGlntyr, Extracellular | H+ [extracellular] + Methionyl-Glutaminyl-Tyrosine [extracellular] → H+ [cytosol] + Methionyl-Glutaminyl-Tyrosine [cytosol] | several | - | SLC15A1 or SLC15A2 | - Closed in the default model.
MAR10870: Transport of MetGlyArg, Extracellular | H+ [extracellular] + Methionyl-Glycyl-Arginine [extracellular] → H+ [cytosol] + Methionyl-Glycyl-Arginine [cytosol] | several | - | SLC15A1 or SLC15A2 | - Closed in the default model.
MAR10871: Transport of MetHisLys, Extracellular | H+ [extracellular] + Methionyl-Histidyl-Lysine [extracellular] → H+ [cytosol] + Methionyl-Histidyl-Lysine [cytosol] | several | - | SLC15A1 or SLC15A2 | - Closed in the default model.
MAR10872: Transport of MetMetIle, Extracellular | H+ [extracellular] + Methionyl-Methionyl-Isoleucine [extracellular] → H+ [cytosol] + Methionyl-Methionyl-Isoleucine [cytosol] | several | - | SLC15A1 or SLC15A2 | - Closed in the default model.
MAR10873: Transport of MetPheArg, Extracellular | H+ [extracellular] + Methionyl-Phenylalanyl-Arginine [extracellular] → H+ [cytosol] + Methionyl-Phenylalanyl-Arginine [cytosol] | several | - | SLC15A1 or SLC15A2 | - Closed in the default model.